A KEGG organism pathway
Organism: Candidatus Tremblaya princeps PCIT (Prokaryotes > Bacteria > Betaproteobacteria > Tremblayella)
Genes are placed on KEGG's reference pathway by orthology. The organism may not use every step.
Only part of this genome's gene assignments is listed here.

Reactions:
* Oxaloacetate <=> (S)-Malate. (S)-Malate + NAD+ <=> Oxaloacetate + NADH + H+ (R00342, EC 1.1.1.37). Catalysed by malate dehydrogenase: maeA (TPPCIT_149).
* Acetyl-CoA => alpha-Isopropylmalate. alpha-Isopropylmalate + CoA <=> Acetyl-CoA + 3-Methyl-2-oxobutanoic acid + H2O (R01213, EC 2.3.3.13). Catalysed by 2-isopropylmalate synthase: leuA (TPPCIT_048).

This pathway is Pyruvate metabolism - Candidatus Tremblaya princeps PCIT.
KEGG pathway tpn00620
Class: Metabolism > Carbohydrate metabolism
